Cardiolipin Biosynthesis CL(i-13:0/i-13:0/i-16:0/a-15:0) (SMP0057388, PW058309)

Organism: Homo sapiens
Category: Disease

Description:
Cardiolipin (CL) is an important component of the inner mitochondrial membrane where it constitutes about 20% of the total lipid composition. It is essential for the optimal function of numerous enzymes that are involved in mitochondrial energy metabolism. (Wikipedia) Cardiolipin biosynthesis occurs mainly in the mitochondria, but there also exists an alternative synthesis route for CDP-diacylglycerol that takes place in the endoplasmic reticulum. This second route may supplement this pathway. All membrane-localized enzymes are coloured dark green in the image. First, dihydroxyacetone phosphate (or glycerone phosphate) from glycolysis is used by the cytosolic enzyme glycerol-3-phosphate dehydrogenase [NAD(+)] to synthesize sn-glycerol 3-phosphate. Second, the mitochondrial outer membrane enzyme glycerol-3-phosphate acyltransferase esterifies an acyl-group to the sn-1 position of sn-glycerol 3-phosphate to form 1-acyl-sn-glycerol 3-phosphate (lysophosphatidic acid or LPA). Third, the enzyme 1-acyl-sn-glycerol-3-phosphate acyltransferase converts LPA into phosphatidic acid (PA or 1,2-diacyl-sn-glycerol 3-phosphate) by esterifying an acyl-group to the sn-2 position of the glycerol backbone. PA is then transferred to the inner mitochondrial membrane to continue cardiolipin synthesis. Fourth, magnesium-dependent phosphatidate cytidylyltransferase catalyzes the conversion of PA into CDP-diacylglycerol. Fifth, CDP-diacylglycerol--glycerol-3-phosphate 3-phosphatidyltransferase synthesizes phosphatidylglycerophosphate (PGP). Sixth, phosphatidylglycerophosphatase and protein-tyrosine phosphatase dephosphorylates PGP to form phosphatidylglycerol (PG). Last, cardiolipin synthase catalyzes the synthesis of cardiolipin by transferring a phosphatidyl group from a second CDP-diacylglycerol to PG. It requires a divalent metal cation cofactor. Newly synthesized cardiolipins undergo remodeling, a process carried out by the enzyme tafazzin. A mutated tafazzin gene disrupts this post-synthetic remodeling and causes Barth syndrome (BTHS), an X-linked human disease (PMID: 16973164). BTHS patients seem to lack acyl specificity and consequently, many potential cardiolipin species can exist (PMID: 16226238).

Reactions:
1. NADH + Dihydroxyacetone phosphate + Hydrogen Ion => NAD + Glycerol 3-phosphate; enzyme: Glycerol-3-phosphate dehydrogenase [NAD(+)], cytoplasmic (GPD1)
2. Isotridecanoyl-CoA + Glycerol 3-phosphate => Coenzyme A + LPA(i-13:0/0:0); enzyme: Glycerol-3-phosphate acyltransferase 1, mitochondrial (GPAM)
3. LPA(i-13:0/0:0) + Isotridecanoyl-CoA => Coenzyme A + PA(i-13:0/i-13:0); enzyme: 1-acyl-sn-glycerol-3-phosphate acyltransferase epsilon (AGPAT5)
4. Cytidine triphosphate + PA(i-13:0/i-13:0) => CDP-DG(i-13:0/i-13:0) + Pyrophosphate; enzyme: Phosphatidate cytidylyltransferase 2 (CDS2); EC 2.7.7.41
5. CDP-DG(i-13:0/i-13:0) + Glycerol 3-phosphate => Cytidine monophosphate + PGP(i-13:0/i-13:0); enzyme: CDP-diacylglycerol--glycerol-3-phosphate 3-phosphatidyltransferase, mitochondrial (PGS1); EC 2.7.8.5
6. Water + PGP(i-13:0/i-13:0) => Phosphate + PG(i-13:0/i-13:0); enzyme: Phosphatidylglycerophosphatase and protein-tyrosine phosphatase 1 (PTPMT1)
7. PG(i-13:0/i-13:0) + CDP-DG(i-16:0/a-15:0) => Cytidine monophosphate + CL(i-13:0/i-13:0/i-16:0/a-15:0); enzyme: Cardiolipin synthase (CRLS1)

Linked pathways:
Glycolysis via Dihydroxyacetone phosphate

Proteins:
Phosphatidate cytidylyltransferase 2 (CDS2, O95674); Cardiolipin synthase (CRLS1, Q9UJA2); CDP-diacylglycerol--glycerol-3-phosphate 3-phosphatidyltransferase, mitochondrial (PGS1, Q32NB8); Glycerol-3-phosphate acyltransferase 1, mitochondrial (GPAM, Q9HCL2); Glycerol-3-phosphate dehydrogenase [NAD(+)], cytoplasmic (GPD1, P21695); Phosphatidylglycerophosphatase and protein-tyrosine phosphatase 1 (PTPMT1, Q8WUK0); 1-acyl-sn-glycerol-3-phosphate acyltransferase epsilon (AGPAT5, Q9NUQ2)

Metabolites:
CDP-DG(i-13:0/i-13:0); CDP-DG(i-16:0/a-15:0); CL(i-13:0/i-13:0/i-16:0/a-15:0); Coenzyme A; Cytidine monophosphate; Cytidine triphosphate; Dihydroxyacetone phosphate; Glycerol 3-phosphate; Hydrogen Ion; Isotridecanoyl-CoA; LPA(i-13:0/0:0); NAD; NADH; PA(i-13:0/i-13:0); PG(i-13:0/i-13:0); PGP(i-13:0/i-13:0); Phosphate; Pyrophosphate; Water

References:
PMID 16678169, PMID 21173190, PMID 22409430, PMID 18238778, PMID 16460752, PMID 24549054, PMID 7772607, PMID 14702039, PMID 17974005